# De Novo Triacylglycerol Biosynthesis TG(a-25:0/13:0/i-14:0) (SMP0103388, PW104428)

Organism: Mus musculus
Category: Metabolic

## Description
A triglyceride (TG, triacylglycerol, TAG, or triacylglyceride) is an ester derived from glycerol and three fatty acids. Triglycerides are the main constituents of body fat in humans and other animals, as well as vegetable fat. They are also present in the blood to enable the bidirectional transference of adipose fat and blood glucose from the liver, and are a major component of human skin oils (Wikipedia). De novo biosynthesis of triglycerides is also known as the phosphatidic acid pathway, and it is mainly associated with the liver and adipose tissue. All membrane-localized enzymes are coloured dark green in the image. First, dihydroxyacetone phosphate (or glycerone phosphate) from glycolysis is used by the cytosolic enzyme glycerol-3-phosphate dehydrogenase [NAD(+)] to synthesize sn-glycerol 3-phosphate. Second, the mitochondrial outer membrane enzyme glycerol-3-phosphate acyltransferase esterifies an acyl-group to the sn-1 position of sn-glycerol 3-phosphate to form 1-acyl-sn-glycerol 3-phosphate (lysophosphatidic acid or LPA). The next three steps are localized to the endoplasmic reticulum membrane. The enzyme 1-acyl-sn-glycerol-3-phosphate acyltransferase converts LPA into phosphatidic acid (1,2-diacyl-sn-glycerol 3-phosphate) by esterifying an acyl-group to the sn-2 position of the glycerol backbone. Next, magnesium-dependent phosphatidate phosphatase catalyzes the conversion of phosphatidic acid into diacylglycerol. Last, the enzyme diacylglycerol O-acyltransferase synthesizes triacylglycerol from diacylglycerol and a fatty acyl-CoA.

## Proteins
Diacylglycerol O-acyltransferase 1 (Dgat1, Q9Z2A7); Glycerol-3-phosphate acyltransferase 1, mitochondrial (Gpam, Q61586); Phosphatidate phosphatase LPIN1 (Lpin1, Q91ZP3); 1-acyl-sn-glycerol-3-phosphate acyltransferase beta (Agpat2, Q8K3K7); Glycerol-3-phosphate dehydrogenase [NAD(+)], cytoplasmic (Gpd1, P13707)

## Metabolites
Anteisopentacosanoyl-CoA; Coenzyme A; DG(a-25:0/13:0/0:0); Dihydroxyacetone phosphate; Glycerol 3-phosphate; Hydrogen Ion; Isotetradecanoyl-CoA; LPA(a-25:0/0:0); NAD; NADH; PA(a-25:0/13:0); Phosphate; TG(a-25:0/13:0/i-14:0); Tridecanoyl-CoA; Water

## Reactions
1. NADH + Dihydroxyacetone phosphate + Hydrogen Ion => NAD + Glycerol 3-phosphate; catalysed by Glycerol-3-phosphate dehydrogenase [NAD(+)], cytoplasmic (Gpd1)
2. Anteisopentacosanoyl-CoA + Glycerol 3-phosphate => Coenzyme A + LPA(a-25:0/0:0); catalysed by Glycerol-3-phosphate acyltransferase 1, mitochondrial (Gpam)
3. Transport: LPA(a-25:0/0:0) [Mitochondrial Outer Membrane] => LPA(a-25:0/0:0) [Endoplasmic Reticulum Membrane]
4. LPA(a-25:0/0:0) + Tridecanoyl-CoA => Coenzyme A + PA(a-25:0/13:0); catalysed by 1-acyl-sn-glycerol-3-phosphate acyltransferase beta (Agpat2)
5. PA(a-25:0/13:0) + Water => DG(a-25:0/13:0/0:0) + Phosphate; catalysed by Phosphatidate phosphatase LPIN1 (Lpin1)
6. Isotetradecanoyl-CoA + DG(a-25:0/13:0/0:0) => Coenzyme A + TG(a-25:0/13:0/i-14:0); catalysed by Diacylglycerol O-acyltransferase 1 (Dgat1)

## Linked pathways
Glycolysis via Dihydroxyacetone phosphate